One subsystem of Lactobacillus plantarum strain FlyG11.1.2 (Tjmoutinho/Lactobacillus), a genome-scale metabolic model of Lactiplantibacillus plantarum: 5 reactions and 4 genes.
The model file names no subsystems; reactions are grouped by the subsystem or pathway that their identifiers have in BiGG, VMH, KEGG or MetaCyc, so a group may be only a fragment of its pathway.

1. beta-D-Galactosyl-1,4-beta-D-glucosylceramide galactohydrolase, EC 3.2.1.23
   H2O + LacCer ⇌ Galactose + Glucocerebroside  (cytosol)
   Genes: 1590_._614_._peg_._3321

2. beta-D-Galactosyl-1,4-beta-D-glucosylceramide galactohydrolase, EC 3.2.1.23
   H2O + LacCer ⇌ beta D-Galactose + Glucocerebroside  (cytosol)
   Genes: 1590_._614_._peg_._3321

3. Sphingomyelin cholinephosphohydrolase, EC 3.1.4.12
   H2O + Sphingomyelin ⇌ H+ + Ceramide + Phosphocholine  (cytosol)
   Genes: 1590_._614_._peg_._1879

4. Acylneuraminyl hydrolase, EC 3.2.1.18
   Neu5Ac + Cerebroside ⇌ H2O + GM4  (cytosol)
   Genes: 1590_._614_._peg_._3168

5. CDPcholine:sphingosine cholinephosphotransferase, EC 2.7.8.10
   CDPcholine + Sphingoid ⇌ CMP + H+ + Sphingosyl-phosphocholine  (cytosol)
   Genes: 1590_._614_._peg_._105

Genes: 1590_._614_._peg_._3321, 1590_._614_._peg_._1879, 1590_._614_._peg_._3168, 1590_._614_._peg_._105

Subsystem: Sphingolipid metabolism